One subsystem of BPE_RA4 (Devlin-Moyer/macaw), a genome-scale metabolic model of an organism or community that the file does not name: 13 reactions and 8 genes.

1. Pyridoxamine:oxygen oxidoreductase (deaminating), EC 1.4.3.5
   H2O + Oxygen + Pyridoxamine <-> Ammonia + Hydrogen peroxide + Pyridoxal  (system)
   Genes: BP3251

2. ATP:pyridoxal 5'-phosphotransferase, EC 2.7.1.35
   ATP + Pyridoxal <-> ADP + Pyridoxal phosphate  (system)
   Genes: BP1321

3. Pyridoxamine-5'-phosphate:oxygen oxidoreductase (deaminating), EC 1.4.3.5
   H2O + Oxygen + Pyridoxamine phosphate <-> Ammonia + Pyridoxal phosphate + Hydrogen peroxide  (system)
   Genes: BP3251

4. Pyridoxine 5-phosphate:oxygen oxidoreductase, EC 1.4.3.5
   Oxygen + Pyridoxine phosphate <-> Pyridoxal phosphate + Hydrogen peroxide  (system)
   Genes: BP3251

5. pyridoxine:oxygen oxidoreductase (deaminating), EC 1.1.3.12, 1.4.3.5
   Oxygen + Pyridoxine <-> Hydrogen peroxide + Pyridoxal  (system)
   Genes: BP3251

6. D-erythrose 4-phosphate:NAD+ oxidoreductase, EC 1.2.1.72
   H2O + NAD+ + D-Erythrose 4-phosphate <-> NADH + H+ + 4-Phospho-D-erythronate  (system)
   Genes: BP1000

7. ATP:pyridoxine 5'-phosphotransferase, EC 2.7.1.35
   ATP + Pyridoxine <-> ADP + Pyridoxine phosphate  (system)
   Genes: BP1321

8. pyridoxine 5'-phosphate synthase, EC 2.6.99.2
   1-Deoxy-D-xylulose 5-phosphate + 3-Amino-2-oxopropyl phosphate <-> 2 H2O + Orthophosphate + Pyridoxine phosphate  (system)
   Genes: BP2078

9. ATP:pyridoxal 5'-phosphotransferase, EC 2.7.1.35
   ATP + Pyridoxamine <-> ADP + Pyridoxamine phosphate  (system)
   Genes: BP1321

10. O-Phospho-4-hydroxy-L-threonine:2-oxoglutarate aminotransferase, EC 2.6.1.52
   2-Oxoglutarate + O-Phospho-4-hydroxy-L-threonine <-> L-Glutamate + 2-Oxo-3-hydroxy-4-phosphobutanoate  (system)
   Genes: BP0945

11. O-Phospho-4-hydroxy-L-threonine phospho-lyase (adding water), EC 4.2.3.1
   H2O + O-Phospho-4-hydroxy-L-threonine -> Orthophosphate + 4-Hydroxy-L-threonine  (system)
   Genes: BP2783

12. NAD-dependent threonine 4-phosphate dehydrogenase, EC 1.1.1.262
   NAD+ + O-Phospho-4-hydroxy-L-threonine <-> NADH + H+ + 2-Amino-3-oxo-4-phosphonooxybutyrate  (system)
   Genes: BP2789 or BP1813

13. rxn05116, EC 1.1.1.262
   2-Amino-3-oxo-4-phosphonooxybutyrate <-> CO2 + 3-Amino-2-oxopropyl phosphate  (system)
   Genes: BP2789 or BP1813

Genes: BP1321, BP3251, BP1000, BP0945, BP2783, BP2789, BP1813, BP2078

Subsystem: Vitamin B6 metabolism